Pathway: Starch and sucrose metabolism - Streptomyces sp. N50
KEGG pathway strk00500
Organism: Streptomyces sp. N50 (Prokaryotes > Bacteria > Actinomycetota > Streptomyces)
Projected from a reference pathway through KEGG orthologs, so not all of it need apply to this organism.
Only part of this genome's gene assignments is listed here.
Class: Metabolism > Carbohydrate metabolism

Trehalose biosynthesis, D-glucose-1P => trehalose (module M00565, partly present):
Step 1: D-Glucose 1-phosphate => ADP-glucose. ATP + D-Glucose 1-phosphate <=> Diphosphate + ADP-glucose (R00948, EC 2.7.7.27). Catalysed by glucose-1-phosphate adenylyltransferase: glgC (R2B38_38310).
Step 2: ADP-glucose => Amylose. Reaction R02421.
Step 3: Amylose => Starch. Reaction R02110.
Step 4: Starch => Maltodextrin. Reaction R11261.
Step 5: Maltodextrin <=> 1-alpha-D-[(1->4)-alpha-D-Glucosyl](n-1)-alpha-D-glucopyranoside (R01824, EC 5.4.99.15). Catalysed by (1->4)-alpha-D-glucan 1-alpha-D-glucosylmutase: treY (R2B38_33150).
Step 6: 1-alpha-D-[(1->4)-alpha-D-Glucosyl](n-1)-alpha-D-glucopyranoside => alpha,alpha-Trehalose. 1-alpha-D-[(1->4)-alpha-D-Glucosyl](n-1)-alpha-D-glucopyranoside + H2O <=> alpha,alpha-Trehalose + Maltodextrin (R11256, EC 3.2.1.141). Catalysed by maltooligosyltrehalose trehalohydrolase: treZ (R2B38_33120).

Further reactions:
  D-Glucose 1-phosphate => UDP-glucose. UTP + D-Glucose 1-phosphate <=> Diphosphate + UDP-glucose (R00289, EC 2.7.7.9). Catalysed by UTP--glucose-1-phosphate uridylyltransferase: galU (R2B38_04065), galU (R2B38_16400).
  Starch => D-Glucose 1-phosphate. Starch + Orthophosphate <=> Amylose + D-Glucose 1-phosphate (R02111, EC 2.4.1.1). Catalysed by 4-alpha-glucanotransferase: malQ (R2B38_12990).
  D-Glucose 1-phosphate <=> D-Glucose 6-phosphate (R08639, EC 5.4.2.2). Catalysed by phosphoglucomutase: pgm (R2B38_41130).
  D-Glucose => D-Glucose 6-phosphate. ATP + D-Glucose <=> ADP + D-Glucose 6-phosphate (R00299, EC 2.7.1.2). Catalysed by glucokinase: R2B38_17560.
  D-Glucose 6-phosphate <=> D-Fructose 6-phosphate (R00771, EC 5.3.1.9). Catalysed by glucose-6-phosphate isomerase: pgi (R2B38_08135), pgi (R2B38_35925).
  alpha,alpha'-Trehalose 6-phosphate => alpha,alpha-Trehalose. alpha,alpha'-Trehalose 6-phosphate + H2O <=> alpha,alpha-Trehalose + Orthophosphate (R02778, EC 3.1.3.12). Catalysed by trehalose 6-phosphate phosphatase: otsB (R2B38_17545).
  Cellulose => Cellobiose. Cellulose + H2O <=> Cellulose + Cellobiose (R02886, EC 3.2.1.91). Catalysed by cellulose 1,4-beta-cellobiosidase: R2B38_00450.
  Cellobiose => D-Glucose. Cellobiose + H2O <=> 2 D-Glucose (R00306, EC 3.2.1.21). Catalysed by beta-glucosidase: R2B38_32795; beta-glucosidase: R2B38_02080.
  Cellodextrin => Cellobiose + D-Glucose. Cellodextrin + (n-2) H2O <=> (n-2) D-Glucose + Cellobiose (R02887, EC 3.2.1.21). Catalysed by beta-glucosidase: R2B38_32795; beta-glucosidase: R2B38_02080.
  Cellodextrin <=> Cellobiose (R11308, EC 3.2.1.91). Catalysed by cellulose 1,4-beta-cellobiosidase: R2B38_00450.
  Maltose => D-Glucose + Amylose. Amylose + n D-Glucose <=> n Maltose (R05196, EC 2.4.1.25). Catalysed by 4-alpha-glucanotransferase: malQ.
  D-Fructose => D-Fructose 6-phosphate. ATP + D-Fructose <=> ADP + D-Fructose 6-phosphate (R00760, EC 2.7.1.4). Catalysed by fructokinase: R2B38_08230.
  beta-D-Glucoside => D-Glucose. beta-D-Glucoside + H2O <=> D-Glucose + ROH (R03527, EC 3.2.1.21). Catalysed by beta-glucosidase: R2B38_32795; beta-glucosidase: R2B38_02080.
